AGORA2 Staphylococcus aureus PM1: Pyruvate metabolism
Organism: Staphylococcus aureus PM1
22 reactions and 26 genes.

1. aldehyde dehydrogenase (aminoacetaldehyde, nad[c]) (AACGLYDH), EC 1.2.1.3
   Aminoacetaldehyde + H2O + NAD+ ⇌ Glycine + 2 H+ + NADH  (cytosol)
   Genes: SAPM1_RS00965 or SAPM1_RS00330

2. acetoin dehydrogenase (ACTD), EC 1.1.1.5
   (R)-Acetoin + NAD+ → Diacetyl + H+ + NADH  (cytosol)
   Genes: SAPM1_RS12610

3. 2-Oxogluterate synthase (AKGS), EC 1.2.4.2, 1.8.1.4, 2.3.1.61
   CO2 + NADH + Succinyl-CoA → 2-Oxoglutarate + CoA + NAD+  (cytosol)
   Genes: SAPM1_RS06285 or SAPM1_RS06290

4. alcohol dehydrogenase (glycerol) (ALCD19), EC 1.1.1.1
   D-Glyceraldehyde + H+ + NADH ⇌ Glycerol + NAD+  (cytosol)
   Genes: SAPM1_RS04480 or SAPM1_RS09285

5. Dihydroxyacetone phosphotransferase (DHAPT), EC 2.7.1.121
   glycerone + Phosphoenolpyruvate → Dihydroxyacetone phosphate + Pyruvate  (cytosol)
   Genes: SAPM1_RS09065 or SAPM1_RS09065 or SAPM1_RS09070 or SAPM1_RS09075

6. D-Lactate Dehydrogenase (LDH_D), EC 1.1.1.28
   D-lactate + NAD+ ⇌ H+ + NADH + Pyruvate  (cytosol)
   Genes: SAPM1_RS01610 or SAPM1_RS01430

7. pyruvate formate lyase (PFL), EC 2.3.1.54
   CoA + Pyruvate → Acetyl-CoA + Formate  (cytosol)
   Genes: SAPM1_RS12265 or SAPM1_RS12260

8. acetaldehyde dehydrogenase (acetylating) (ACALD), EC 1.2.1.10
   Acetaldehyde + CoA + NAD+ ⇌ Acetyl-CoA + H+ + NADH  (cytosol)
   Genes: SAPM1_RS04480

9. Acetyl-CoA:carbon-dioxide ligase (ADP-forming) (ACCOACL), EC 6.4.1.2
   Acetyl-CoA + Carboxybiotin-carboxyl-carrier protein → Holocarboxylase (biotin covalent bound to Lys residue of apoC) + Malonyl-CoA  (cytosol)
   Genes: SAPM1_RS02545 and SAPM1_RS02540

10. phosphotransacetylase (PTAr), EC 2.3.1.8
   Acetyl-CoA + phosphate ⇌ Acetyl phosphate + CoA  (cytosol)
   Genes: SAPM1_RS09380

11. acetate kinase (ACKr), EC 2.7.2.1
   Acetate + ATP ⇌ Acetyl phosphate + ADP  (cytosol)
   Genes: SAPM1_RS02600

12. acylphosphatase (2) (ACYP_2), EC 3.6.1.7
   Acetyl phosphate + H2O → Acetate + H+ + phosphate  (cytosol)
   Genes: SAPM1_RS06330

13. pyruvate oxidase (POX), EC 1.2.2.2
   H2O + Pyruvate + Ubiquinone-8 → Acetate + CO2 + Ubiquinol-8  (cytosol)
   Genes: SAPM1_RS01505 or SAPM1_RS01505

14. pyruvate decarboxylase (PYRDC), EC 4.1.1.1
   H+ + Pyruvate → Acetaldehyde + CO2  (cytosol)
   Genes: SAPM1_RS04290

15. Hydroxyacylglutathione Hydrolase (GLYOX), EC 3.1.2.6
   H2O + (R)-S-lactoylglutathionate(1-) → Reduced glutathione + H+ + D-lactate  (cytosol)
   Genes: SAPM1_RS05260

16. D-Lactate dehydrogenase irreversible (D_LACD), EC 1.1.2.4, 1.1.2.5
   2 Ferricytochrome c + D-lactate → 2 Ferrocytochrome C + 2 H+ + Pyruvate  (cytosol)
   Genes: SAPM1_RS01430 or SAPM1_RS01610

17. D-lactate dehydrogenase (LDH_D2), EC 1.1.2.4
   D-lactate + Ubiquinone-8 → Pyruvate + Ubiquinol-8  (cytosol)
   Genes: SAPM1_RS01430 or SAPM1_RS01610

18. Lactaldehyde Dehydrogenase (LCADi), EC 1.2.1.22
   H2O + (S)-lactaldehyde + NAD+ → 2 H+ + L-lactate + NADH  (cytosol)
   Genes: SAPM1_RS04385

19. L-Lactate dehydrogenase, irreversible (L_LACD)
   2 Ferricytochrome c + L-lactate → 2 Ferrocytochrome C + 2 H+ + Pyruvate  (cytosol)
   Genes: SAPM1_RS10520 or SAPM1_RS12185

20. L-Lactate dehydrogenase (ubiquinone) (L_LACD2), EC 1.1.2.3
   L-lactate + Ubiquinone-8 → Pyruvate + Ubiquinol-8  (cytosol)
   Genes: SAPM1_RS10520 or SAPM1_RS12185

21. L-Lactate dehydrogenase (menaquinone) (L_LACD3), EC 1.1.2.3
   L-lactate + Menaquinone 8 → Menaquinol 8 + Pyruvate  (cytosol)
   Genes: SAPM1_RS10520 or SAPM1_RS12185

22. Malic Enzyme (NADP) (ME2), EC 1.1.1.40
   L-malate + NADP+ → CO2 + NADPH + Pyruvate  (cytosol)
   Genes: SAPM1_RS02550

Genes: SAPM1_RS00965, SAPM1_RS00330, SAPM1_RS04480, SAPM1_RS02545, SAPM1_RS02540, SAPM1_RS02600, SAPM1_RS12610, SAPM1_RS06330, SAPM1_RS06285, SAPM1_RS06290, SAPM1_RS09285, SAPM1_RS09065, SAPM1_RS09070, SAPM1_RS09075, SAPM1_RS01430, SAPM1_RS01610, SAPM1_RS05260, SAPM1_RS04385, SAPM1_RS10520, SAPM1_RS12185, SAPM1_RS02550, SAPM1_RS12265, SAPM1_RS12260, SAPM1_RS01505, SAPM1_RS09380, SAPM1_RS04290